Nicotinate and nicotinamide metabolism in Lactiplantibacillus plantarum
Subsystem of Lactobacillus plantarum strain JBE245 (Tjmoutinho/Lactobacillus), a genome-scale metabolic model of Lactiplantibacillus plantarum. It holds 8 reactions and 9 genes.
The model file names no subsystems; reactions are grouped by the subsystem or pathway that their identifiers have in BiGG, VMH, KEGG or MetaCyc, so a group may be only a fragment of its pathway.

reaction | equation | compartment | EC | gene rule | PMID
rxn00938_c: Nicotinamide amidohydrolase | H2O + Nicotinamide => NH3 + Niacin | cytosol | 3.5.1.19, 3.5.1.4 | 1590_._192_._peg_._2270 | -
rxn01265_c: Nicotinate D-ribonucleotide:diphosphate phosphoribosyltransferase | PPi + Nicotinate ribonucleotide <=> PRPP + Niacin | cytosol | 2.4.2.11 | 1590_._192_._peg_._2396 or 1590_._192_._peg_._509 | -
rxn02402_c: Nicotinate-nucleotide:pyrophosphate phosphoribosyltransferase (carboxylating) | H+ + PRPP + Quinolinate => CO2 + PPi + Nicotinate ribonucleotide | cytosol | 2.4.2.19 | 1590_._192_._peg_._1012 | -
rxn02155_c: ATP:nicotinamide-nucleotide adenylyltransferase | ATP + Nicotinate ribonucleotide <=> PPi + Deamido-NAD | cytosol | 2.7.7.1, 2.7.7.18 | 1590_._192_._peg_._1388 or 1590_._192_._peg_._1388 | -
rxn00138_c: deamido-NAD+:ammonia ligase (AMP-forming) | ATP + NH3 + Deamido-NAD => NAD + PPi + AMP + 2 H+ | cytosol | 6.3.1.5, 6.3.5.1 | 1590_._192_._peg_._510 | -
rxn01671_c: ATP:N-ribosylnicotinamide 5'-phosphotransferase | ATP + N-Ribosylnicotinamide <=> ADP + H+ + Nicotinamide ribonucleotide | cytosol | 2.7.1.22 | 1590_._192_._peg_._1824 or 1590_._192_._peg_._768 | -
rxn00105_c: ATP:nicotinamide-nucleotide adenylyltransferase | ATP + Nicotinamide ribonucleotide <=> NAD + PPi | cytosol | 2.7.7.1, 2.7.7.18 | 1590_._192_._peg_._1388 | -
rxn00077_c: ATP:NAD+ 2'-phosphotransferase | ATP + NAD <=> NADP + ADP + H+ | cytosol | 2.7.1.23 | 1590_._192_._peg_._1992 | -